One subsystem of EMBL GEMs Streptococcus gordonii str Challis substr CH1, a genome-scale metabolic model of Streptococcus gordonii str Challis substr CH1: 3 reactions and 1 gene.
The model file names no subsystems; reactions are grouped by the subsystem or pathway that their identifiers have in BiGG, VMH, KEGG or MetaCyc, so a group may be only a fragment of its pathway.

reaction | equation | compartment | EC | gene rule | PMID
Carbamate kinase | ATP + CO2 + Ammonium <-> ADP + Carbamoyl phosphate + 2 H+ | cytosol | 2.7.2.2 | WP_008809517.1 | -
Nitrite Reductase (Ubiquinole-8, periplasm) | 3 Ubiquinol-8 [cytosol] + 2 H+ [periplasm] + Nitrite [periplasm] -> 3 Ubiquinone-8 [cytosol] + 2 H2O [periplasm] + Ammonium [periplasm] | several | - | - | -
Nitrite Reductase (Menaquinole-8, periplasm) | 3 Menaquinol 8 [cytosol] + 2 H+ [periplasm] + Nitrite [periplasm] -> 3 Menaquinone 8 [cytosol] + 2 H2O [periplasm] + Ammonium [periplasm] | several | - | - | -

Subsystem: Nitrogen metabolism